One subsystem of AGORA2 Escherichia coli KTE136, a genome-scale metabolic model of Escherichia coli KTE136, version 2.01: 1159 reactions (part 6 of 6).

reaction | equation | compartment | EC | gene rule | PMID
SCH 57871 Glucuronide diffusion extracellular to periplasm | SCH 57871 Glucuronide [extracellular space] <=> SCH 57871 Glucuronide [periplasm] | several | - | - | -
Glucuronate transport in via proton symport SCH 57871 Glucuronide, periplasmatic | H+ [periplasm] + SCH 57871 Glucuronide [periplasm] => H+ [cytosol] + SCH 57871 Glucuronide [cytosol] | several | - | - | -
beta-glucuronidase reaction product export SCH 57871, periplasmatic | SCH 57871 [cytosol] => SCH 57871 [periplasm] | several | - | - | -
SCH 57871 diffusion extracellular to periplasm | SCH 57871 [extracellular space] <=> SCH 57871 [periplasm] | several | - | - | -
selenite diffusion extracellular to periplasm | selenite [extracellular space] <=> selenite [periplasm] | several | - | - | -
selenate diffusion extracellular to periplasm | selenate [extracellular space] <=> selenate [periplasm] | several | - | - | -
D-serine diffusion extracellular to periplasm | D-serine [extracellular space] <=> D-serine [periplasm] | several | - | - | -
d_Serine transport via proton symport, periplasmatic | H+ [periplasm] + D-serine [periplasm] <=> H+ [cytosol] + D-serine [cytosol] | several | - | - | -
L-serine diffusion extracellular to periplasm | L-serine [extracellular space] <=> L-serine [periplasm] | several | - | - | -
Major Facilitator (Mfs) Tcdb:2.A.18.8.1, periplasmatic | H+ [periplasm] + L-serine [periplasm] => H+ [cytosol] + L-serine [cytosol] | several | - | - | -
Major Facilitator (Mfs) Tcdb:2.A.1.44.1, periplasmatic | L-serine [periplasm] <=> L-serine [cytosol] | several | - | - | -
Nw 1689 Acyl Glucuronide diffusion extracellular to periplasm | Nw 1689 Acyl Glucuronide [extracellular space] <=> Nw 1689 Acyl Glucuronide [periplasm] | several | - | - | -
Glucuronate transport in via proton symport Nw 1689 Acyl Glucuronide, periplasmatic | H+ [periplasm] + Nw 1689 Acyl Glucuronide [periplasm] => H+ [cytosol] + Nw 1689 Acyl Glucuronide [cytosol] | several | - | - | -
beta-glucuronidase reaction product export Nw 1689 (N-Dealkylated Safinamide), periplasmatic | Nw 1689 (N-Dealkylated Safinamide) [cytosol] => Nw 1689 (N-Dealkylated Safinamide) [periplasm] | several | - | - | -
Nw 1689 (N-Dealkylated Safinamide) diffusion extracellular to periplasm | Nw 1689 (N-Dealkylated Safinamide) [extracellular space] <=> Nw 1689 (N-Dealkylated Safinamide) [periplasm] | several | - | - | -
Sulfathiazole Glucuronide diffusion extracellular to periplasm | Sulfathiazole Glucuronide [extracellular space] <=> Sulfathiazole Glucuronide [periplasm] | several | - | - | -
Glucuronate transport in via proton symport Sulfathiazole Glucuronide, periplasmatic | H+ [periplasm] + Sulfathiazole Glucuronide [periplasm] => H+ [cytosol] + Sulfathiazole Glucuronide [cytosol] | several | - | - | -
beta-glucuronidase reaction product export Sulfathiazole, periplasmatic | Sulfathiazole [cytosol] => Sulfathiazole [periplasm] | several | - | - | -
Sulfathiazole diffusion extracellular to periplasm | Sulfathiazole [extracellular space] <=> Sulfathiazole [periplasm] | several | - | - | -
Siroheme diffusion extracellular to periplasm | Siroheme [extracellular space] <=> Siroheme [periplasm] | several | - | - | -
Siroheme transport via ABC system, periplasmatic | ATP [cytosol] + H2O [cytosol] + Siroheme [periplasm] => ADP [cytosol] + H+ [cytosol] + phosphate [cytosol] + Siroheme [cytosol] | several | - | - | -
simvastatin-acyl-glucuronide diffusion extracellular to periplasm | simvastatin-acyl-glucuronide [extracellular space] <=> simvastatin-acyl-glucuronide [periplasm] | several | - | - | -
Glucuronate transport in via proton symport simvastatin-acyl-glucuronide, periplasmatic | H+ [periplasm] + simvastatin-acyl-glucuronide [periplasm] => H+ [cytosol] + simvastatin-acyl-glucuronide [cytosol] | several | - | - | -
2-Sulfamoylacetylphenol Glucuronide diffusion extracellular to periplasm | 2-Sulfamoylacetylphenol Glucuronide [extracellular space] <=> 2-Sulfamoylacetylphenol Glucuronide [periplasm] | several | - | - | -
Glucuronate transport in via proton symport 2-Sulfamoylacetylphenol Glucuronide, periplasmatic | H+ [periplasm] + 2-Sulfamoylacetylphenol Glucuronide [periplasm] => H+ [cytosol] + 2-Sulfamoylacetylphenol Glucuronide [cytosol] | several | - | - | -
beta-glucuronidase reaction product export 2-Sulfamoylacetylphenol, periplasmatic | 2-Sulfamoylacetylphenol [cytosol] => 2-Sulfamoylacetylphenol [periplasm] | several | - | - | -
2-Sulfamoylacetylphenol diffusion extracellular to periplasm | 2-Sulfamoylacetylphenol [extracellular space] <=> 2-Sulfamoylacetylphenol [periplasm] | several | - | - | -
beta-glucuronidase reaction product export simvastatin dihydroxy acid form, periplasmatic | simvastatin dihydroxy acid form [cytosol] => simvastatin dihydroxy acid form [periplasm] | several | - | - | -
simvastatin dihydroxy acid form diffusion extracellular to periplasm | simvastatin dihydroxy acid form [extracellular space] <=> simvastatin dihydroxy acid form [periplasm] | several | - | - | -
SN38 glucuronide diffusion extracellular to periplasm | SN38 glucuronide [extracellular space] <=> SN38 glucuronide [periplasm] | several | - | - | -
Glucuronate transport in via proton symport SN38 glucuronide, periplasmatic | H+ [periplasm] + SN38 glucuronide [periplasm] => H+ [cytosol] + SN38 glucuronide [cytosol] | several | - | - | -
beta-glucuronidase reaction product export SN-38 (active metabolite of irinotecan), periplasmatic | SN-38 [cytosol] => SN-38 [periplasm] | several | - | - | -
SN-38 diffusion extracellular to periplasm | SN-38 [extracellular space] <=> SN-38 [periplasm] | several | - | - | -
sulfate diffusion extracellular to periplasm | sulfate [extracellular space] <=> sulfate [periplasm] | several | - | - | -
sulfate transport in via proton symport, periplasmatic | H+ [periplasm] + sulfate [periplasm] <=> H+ [cytosol] + sulfate [cytosol] | several | - | - | -
sulfate transport via ABC system, periplasmatic | ATP [cytosol] + H2O [cytosol] + sulfate [periplasm] => ADP [cytosol] + H+ [cytosol] + phosphate [cytosol] + sulfate [cytosol] | several | 3.6.3.25 | - | -
Spermidine diffusion extracellular to periplasm | Spermidine [extracellular space] <=> Spermidine [periplasm] | several | - | - | -
spermidine transport via ABC system, periplasmatic | ATP [cytosol] + H2O [cytosol] + Spermidine [periplasm] => ADP [cytosol] + H+ [cytosol] + phosphate [cytosol] + Spermidine [cytosol] | several | 3.6.3.31 | - | -
Sulfinpyrazone Glucuronide diffusion extracellular to periplasm | Sulfinpyrazone Glucuronide [extracellular space] <=> Sulfinpyrazone Glucuronide [periplasm] | several | - | - | -
Glucuronate transport in via proton symport Sulfinpyrazone Glucuronide, periplasmatic | H+ [periplasm] + Sulfinpyrazone Glucuronide [periplasm] => H+ [cytosol] + Sulfinpyrazone Glucuronide [cytosol] | several | - | - | -
Sulfinpyrazone Sulfone Glucuronide diffusion extracellular to periplasm | Sulfinpyrazone Sulfone Glucuronide [extracellular space] <=> Sulfinpyrazone Sulfone Glucuronide [periplasm] | several | - | - | -
Glucuronate transport in via proton symport Sulfinpyrazone Sulfone Glucuronide, periplasmatic | H+ [periplasm] + Sulfinpyrazone Sulfone Glucuronide [periplasm] => H+ [cytosol] + Sulfinpyrazone Sulfone Glucuronide [cytosol] | several | - | - | -
beta-glucuronidase reaction product export Sulfinpyrazone Sulfone, periplasmatic | Sulfinpyrazone Sulfone [cytosol] => Sulfinpyrazone Sulfone [periplasm] | several | - | - | -
Sulfinpyrazone Sulfone diffusion extracellular to periplasm | Sulfinpyrazone Sulfone [extracellular space] <=> Sulfinpyrazone Sulfone [periplasm] | several | - | - | -
beta-glucuronidase reaction product export Sulfinpyrazone, periplasmatic | Sulfinpyrazone [cytosol] => Sulfinpyrazone [periplasm] | several | - | - | -
Sulfinpyrazone diffusion extracellular to periplasm | Sulfinpyrazone [extracellular space] <=> Sulfinpyrazone [periplasm] | several | - | - | -
Sitagliptin M3 (Ether Glucuronide Conjugate Of A Hydroxylated Derivative) diffusion extracellular to periplasm | Sitagliptin M3 (Ether Glucuronide Conjugate Of A Hydroxylated Derivative) [extracellular space] <=> Sitagliptin M3 (Ether Glucuronide Conjugate Of A Hydroxylated Derivative) [periplasm] | several | - | - | -
Glucuronate transport in via proton symport Sitagliptin M3 (Ether Glucuronide Conjugate Of A Hydroxylated Derivative), periplasm... <Preview truncated at 128 characters> | H+ [periplasm] + Sitagliptin M3 (Ether Glucuronide Conjugate Of A Hydroxylated Derivative) [periplasm] => H+ [cytosol] + Sitagliptin M3 (Ether Glucuronide Conjugate Of A Hydroxylated Derivative) [cytosol] | several | - | - | -
Sitagliptin M4 (N-Carbomyl Glucuronide Conjugate) diffusion extracellular to periplasm | Sitagliptin M4 (N-Carbomyl Glucuronide Conjugate) [extracellular space] <=> Sitagliptin M4 (N-Carbomyl Glucuronide Conjugate) [periplasm] | several | - | - | -
Glucuronate transport in via proton symport Sitagliptin M4 (N-Carbomyl Glucuronide Conjugate), periplasmatic | H+ [periplasm] + Sitagliptin M4 (N-Carbomyl Glucuronide Conjugate) [periplasm] => H+ [cytosol] + Sitagliptin M4 (N-Carbomyl Glucuronide Conjugate) [cytosol] | several | - | - | -
beta-glucuronidase reaction product export Sitagliptin, periplasmatic | Sitagliptin [cytosol] => Sitagliptin [periplasm] | several | - | - | -
Sitagliptin diffusion extracellular to periplasm | Sitagliptin [extracellular space] <=> Sitagliptin [periplasm] | several | - | - | -
Stachyose diffusion extracellular to periplasm | Stachyose [extracellular space] <=> Stachyose [periplasm] | several | - | - | -
stachyose transport via ABC system (import), periplasmatic | ATP [cytosol] + H2O [cytosol] + Stachyose [periplasm] => ADP [cytosol] + H+ [cytosol] + phosphate [cytosol] + Stachyose [cytosol] | several | - | - | -
Sucrose diffusion extracellular to periplasm | Sucrose [extracellular space] <=> Sucrose [periplasm] | several | - | - | -
sucrose transport via PEP:Pyr PTS, periplasmatic | Phosphoenolpyruvate [cytosol] + Sucrose [periplasm] => Pyruvate [cytosol] + Sucrose 6-phosphate [cytosol] | several | - | - | -
sulfoacetate diffusion extracellular to periplasm | sulfoacetate [extracellular space] <=> sulfoacetate [periplasm] | several | - | - | -
sulfoacetate transport via ABC system, periplasmatic | ATP [cytosol] + H2O [cytosol] + sulfoacetate [periplasm] => ADP [cytosol] + H+ [cytosol] + phosphate [cytosol] + sulfoacetate [cytosol] | several | - | - | -
S-4-Hydroxywarfarin Glucuronate diffusion extracellular to periplasm | S-4-Hydroxywarfarin Glucuronate [extracellular space] <=> S-4-Hydroxywarfarin Glucuronate [periplasm] | several | - | - | -
Glucuronate transport in via proton symport S-4-Hydroxywarfarin Glucuronate, periplasmatic | S-4-Hydroxywarfarin Glucuronate [periplasm] + H+ [periplasm] => S-4-Hydroxywarfarin Glucuronate [cytosol] + H+ [cytosol] | several | - | - | -
beta-glucuronidase reaction product export S-4-Hydroxywarfarin, periplasmatic | S-4-Hydroxywarfarin [cytosol] => S-4-Hydroxywarfarin [periplasm] | several | - | - | -
S-4-Hydroxywarfarin diffusion extracellular to periplasm | S-4-Hydroxywarfarin [extracellular space] <=> S-4-Hydroxywarfarin [periplasm] | several | - | - | -
S-6-Hydroxywarfarin Glucuronate diffusion extracellular to periplasm | S-6-Hydroxywarfarin Glucuronate [extracellular space] <=> S-6-Hydroxywarfarin Glucuronate [periplasm] | several | - | - | -
Glucuronate transport in via proton symport S-6-Hydroxywarfarin Glucuronate, periplasmatic | S-6-Hydroxywarfarin Glucuronate [periplasm] + H+ [periplasm] => S-6-Hydroxywarfarin Glucuronate [cytosol] + H+ [cytosol] | several | - | - | -
beta-glucuronidase reaction product export S-6-Hydroxywarfarin, periplasmatic | S-6-Hydroxywarfarin [cytosol] => S-6-Hydroxywarfarin [periplasm] | several | - | - | -
S-6-Hydroxywarfarin diffusion extracellular to periplasm | S-6-Hydroxywarfarin [extracellular space] <=> S-6-Hydroxywarfarin [periplasm] | several | - | - | -
D-Tagaturonate diffusion extracellular to periplasm | D-Tagaturonate [extracellular space] <=> D-Tagaturonate [periplasm] | several | - | - | -
D-Tagaturonate transport via ABC system, periplasmatic | ATP [cytosol] + H2O [cytosol] + D-Tagaturonate [periplasm] => ADP [cytosol] + H+ [cytosol] + phosphate [cytosol] + D-Tagaturonate [cytosol] | several | - | - | -
N-(2-Methyl-3-Chlorophenyl)-Anthranilic Acid diffusion extracellular to periplasm | N-(2-Methyl-3-Chlorophenyl)-Anthranilic Acid [extracellular space] <=> N-(2-Methyl-3-Chlorophenyl)-Anthranilic Acid [periplasm] | several | - | - | -
Glucuronate transport in via proton symport N-(2-Methyl-3-Chlorophenyl)-Anthranilic Acid, periplasmatic | H+ [periplasm] + N-(2-Methyl-3-Chlorophenyl)-Anthranilic Acid [periplasm] => H+ [cytosol] + N-(2-Methyl-3-Chlorophenyl)-Anthranilic Acid [cytosol] | several | - | - | -
Taurine diffusion extracellular to periplasm | Taurine [extracellular space] <=> Taurine [periplasm] | several | - | - | -
taurine transport via ABC system, periplasmatic | ATP [cytosol] + H2O [cytosol] + Taurine [periplasm] => ADP [cytosol] + H+ [cytosol] + phosphate [cytosol] + Taurine [cytosol] | several | 3.6.3.36 | - | -
Taurocholate diffusion extracellular to periplasm | taurocholate [extracellular space] <=> taurocholate [periplasm] | several | - | - | -
taurochenodeoxycholate diffusion extracellular to periplasm | taurochenodeoxycholate [extracellular space] <=> taurochenodeoxycholate [periplasm] | several | - | - | -
Taurodeoxycholic acid diffusion extracellular to periplasm | Taurodeoxycholic acid [extracellular space] <=> Taurodeoxycholic acid [periplasm] | several | - | - | -
Troglitazone Glucuronide diffusion extracellular to periplasm | Troglitazone Glucuronide [extracellular space] <=> Troglitazone Glucuronide [periplasm] | several | - | - | -
Glucuronate transport in via proton symport Troglitazone Glucuronide, periplasmatic | H+ [periplasm] + Troglitazone Glucuronide [periplasm] => H+ [cytosol] + Troglitazone Glucuronide [cytosol] | several | - | - | -
beta-glucuronidase reaction product export Troglitazone, periplasmatic | Troglitazone [cytosol] => Troglitazone [periplasm] | several | - | - | -
Troglitazone diffusion extracellular to periplasm | Troglitazone [extracellular space] <=> Troglitazone [periplasm] | several | - | - | -
Tetrahydrofolate secretion, periplasmatic | 5,6,7,8-Tetrahydrofolate [cytosol] => 5,6,7,8-Tetrahydrofolate [periplasm] | several | - | - | -
5,6,7,8-Tetrahydrofolate diffusion extracellular to periplasm | 5,6,7,8-Tetrahydrofolate [extracellular space] <=> 5,6,7,8-Tetrahydrofolate [periplasm] | several | - | - | -
Thiamin diffusion extracellular to periplasm | Thiamin [extracellular space] <=> Thiamin [periplasm] | several | - | - | -
thiamine transport via ABC system, periplasmatic | ATP [cytosol] + H2O [cytosol] + Thiamin [periplasm] => ADP [cytosol] + H+ [cytosol] + phosphate [cytosol] + Thiamin [cytosol] | several | - | - | -
Thiamine export via diffusion, periplasmatic | Thiamin [cytosol] => Thiamin [periplasm] | several | - | - | -
L-threonine diffusion extracellular to periplasm | L-threonine [extracellular space] <=> L-threonine [periplasm] | several | - | - | -
L-threonine reversible transport via proton symport, periplasmatic | H+ [periplasm] + L-threonine [periplasm] <=> H+ [cytosol] + L-threonine [cytosol] | several | - | - | -
beta-glucuronidase reaction product export thiomethyl-sulphoxide-conjugate-acetaminophen, periplasmatic | thiomethyl-sulphoxide-conjugate-acetaminophen [cytosol] => thiomethyl-sulphoxide-conjugate-acetaminophen [periplasm] | several | - | - | -
thiomethyl-sulphoxide-conjugate-acetaminophen diffusion extracellular to periplasm | thiomethyl-sulphoxide-conjugate-acetaminophen [extracellular space] <=> thiomethyl-sulphoxide-conjugate-acetaminophen [periplasm] | several | - | - | -
Thymidine diffusion extracellular to periplasm | Thymidine [extracellular space] <=> Thymidine [periplasm] | several | - | - | -
Thymidine Transport in via Proton Symport Reversible, periplasmatic | H+ [periplasm] + Thymidine [periplasm] <=> H+ [cytosol] + Thymidine [cytosol] | several | - | - | -
Thymidine Transport in via Sodium Symport, periplasmatic | Sodium [periplasm] + Thymidine [periplasm] => Sodium [cytosol] + Thymidine [cytosol] | several | - | - | -
beta-glucuronidase reaction product export Tolfenamic Acid 1A, periplasmatic | Tolfenamic Acid 1A [cytosol] => Tolfenamic Acid 1A [periplasm] | several | - | - | -
Tolfenamic Acid 1A diffusion extracellular to periplasm | Tolfenamic Acid 1A [extracellular space] <=> Tolfenamic Acid 1A [periplasm] | several | - | - | -
beta-glucuronidase reaction product export Tolfenamic Acid 1B, periplasmatic | Tolfenamic Acid 1B [cytosol] => Tolfenamic Acid 1B [periplasm] | several | - | - | -
Tolfenamic Acid 1B diffusion extracellular to periplasm | Tolfenamic Acid 1B [extracellular space] <=> Tolfenamic Acid 1B [periplasm] | several | - | - | -
beta-glucuronidase reaction product export Tolfenamic Acid 1X, periplasmatic | Tolfenamic Acid 1X [cytosol] => Tolfenamic Acid 1X [periplasm] | several | - | - | -
Tolfenamic Acid 1X diffusion extracellular to periplasm | Tolfenamic Acid 1X [extracellular space] <=> Tolfenamic Acid 1X [periplasm] | several | - | - | -
beta-glucuronidase reaction product export Tolfenamic Acid 2A, periplasmatic | Tolfenamic Acid 2A [cytosol] => Tolfenamic Acid 2A [periplasm] | several | - | - | -
Tolfenamic Acid 2A diffusion extracellular to periplasm | Tolfenamic Acid 2A [extracellular space] <=> Tolfenamic Acid 2A [periplasm] | several | - | - | -
beta-glucuronidase reaction product export Tolfenamic Acid 2, periplasmatic | Tolfenamic Acid 2 [cytosol] => Tolfenamic Acid 2 [periplasm] | several | - | - | -
Tolfenamic Acid 2 diffusion extracellular to periplasm | Tolfenamic Acid 2 [extracellular space] <=> Tolfenamic Acid 2 [periplasm] | several | - | - | -
beta-glucuronidase reaction product export Tolfenamic Acid 3, periplasmatic | Tolfenamic Acid 3 [cytosol] => Tolfenamic Acid 3 [periplasm] | several | - | - | -
Tolfenamic Acid 3 diffusion extracellular to periplasm | Tolfenamic Acid 3 [extracellular space] <=> Tolfenamic Acid 3 [periplasm] | several | - | - | -
beta-glucuronidase reaction product export Tolfenamic Acid 4, periplasmatic | Tolfenamic Acid 4 [cytosol] => Tolfenamic Acid 4 [periplasm] | several | - | - | -
Tolfenamic Acid 4 diffusion extracellular to periplasm | Tolfenamic Acid 4 [extracellular space] <=> Tolfenamic Acid 4 [periplasm] | several | - | - | -
N-(2-Hydroxymethyl-3-Chlorophenyl)-Anthranilic Acid  diffusion extracellular to periplasm | N-(2-Hydroxymethyl-3-Chlorophenyl)-Anthranilic Acid [extracellular space] <=> N-(2-Hydroxymethyl-3-Chlorophenyl)-Anthranilic Acid [periplasm] | several | - | - | -
Glucuronate transport in via proton symport N-(2-Hydroxymethyl-3-Chlorophenyl)-Anthranilic Acid, periplasmatic | H+ [periplasm] + N-(2-Hydroxymethyl-3-Chlorophenyl)-Anthranilic Acid [periplasm] => H+ [cytosol] + N-(2-Hydroxymethyl-3-Chlorophenyl)-Anthranilic Acid [cytosol] | several | - | - | -
N-(2-Hydroxymethyl-3-Chloro-4-Hydroxyphenyl)-Anthranilic Acid  diffusion extracellular to periplasm | N-(2-Hydroxymethyl-3-Chloro-4-Hydroxyphenyl)-Anthranilic Acid [extracellular space] <=> N-(2-Hydroxymethyl-3-Chloro-4-Hydroxyphenyl)-Anthranilic Acid [periplasm] | several | - | - | -
Glucuronate transport in via proton symport N-(2-Hydroxymethyl-3-Chloro-4-Hydroxyphenyl)-Anthranilic Acid, periplasmatic | H+ [periplasm] + N-(2-Hydroxymethyl-3-Chloro-4-Hydroxyphenyl)-Anthranilic Acid [periplasm] => H+ [cytosol] + N-(2-Hydroxymethyl-3-Chloro-4-Hydroxyphenyl)-Anthranilic Acid [cytosol] | several | - | - | -
N-(2-Formyl-3-Chlorophenyl) Anthranilic Acid  diffusion extracellular to periplasm | N-(2-Formyl-3-Chlorophenyl) Anthranilic Acid [extracellular space] <=> N-(2-Formyl-3-Chlorophenyl) Anthranilic Acid [periplasm] | several | - | - | -
Glucuronate transport in via proton symport N-(2-Formyl-3-Chlorophenyl) Anthranilic Acid, periplasmatic | H+ [periplasm] + N-(2-Formyl-3-Chlorophenyl) Anthranilic Acid [periplasm] => H+ [cytosol] + N-(2-Formyl-3-Chlorophenyl) Anthranilic Acid [cytosol] | several | - | - | -
Tolfenamic Acid M4A diffusion extracellular to periplasm | Tolfenamic Acid M4A [extracellular space] <=> Tolfenamic Acid M4A [periplasm] | several | - | - | -
Glucuronate transport in via proton symport Tolfenamic Acid M4A, periplasmatic | H+ [periplasm] + Tolfenamic Acid M4A [periplasm] => H+ [cytosol] + Tolfenamic Acid M4A [cytosol] | several | - | - | -
N-(2-Methyl-3- Chloro-4-Hydroxyphenyl)-Anthranilic Acid  diffusion extracellular to periplasm | N-(2-Methyl-3- Chloro-4-Hydroxyphenyl)-Anthranilic Acid [extracellular space] <=> N-(2-Methyl-3- Chloro-4-Hydroxyphenyl)-Anthranilic Acid [periplasm] | several | - | - | -
Glucuronate transport in via proton symport N-(2-Methyl-3- Chloro-4-Hydroxyphenyl)-Anthranilic Acid, periplasmatic | H+ [periplasm] + N-(2-Methyl-3- Chloro-4-Hydroxyphenyl)-Anthranilic Acid [periplasm] => H+ [cytosol] + N-(2-Methyl-3- Chloro-4-Hydroxyphenyl)-Anthranilic Acid [cytosol] | several | - | - | -
Tolfenamic Acid M5A diffusion extracellular to periplasm | Tolfenamic Acid M5A [extracellular space] <=> Tolfenamic Acid M5A [periplasm] | several | - | - | -
Glucuronate transport in via proton symport Tolfenamic Acid M5A, periplasmatic | H+ [periplasm] + Tolfenamic Acid M5A [periplasm] => H+ [cytosol] + Tolfenamic Acid M5A [cytosol] | several | - | - | -
Tolfenamic Acid M5B diffusion extracellular to periplasm | Tolfenamic Acid M5B [extracellular space] <=> Tolfenamic Acid M5B [periplasm] | several | - | - | -
Glucuronate transport in via proton symport Tolfenamic Acid M5B, periplasmatic | H+ [periplasm] + Tolfenamic Acid M5B [periplasm] => H+ [cytosol] + Tolfenamic Acid M5B [cytosol] | several | - | - | -
N-(2-Methyl-3-Chloro-5-Hydroxyphenyl)-Anthranilic Acid  diffusion extracellular to periplasm | N-(2-Methyl-3-Chloro-5-Hydroxyphenyl)-Anthranilic Acid [extracellular space] <=> N-(2-Methyl-3-Chloro-5-Hydroxyphenyl)-Anthranilic Acid [periplasm] | several | - | - | -
Glucuronate transport in via proton symport N-(2-Methyl-3-Chloro-5-Hydroxyphenyl)-Anthranilic Acid, periplasmatic | H+ [periplasm] + N-(2-Methyl-3-Chloro-5-Hydroxyphenyl)-Anthranilic Acid [periplasm] => H+ [cytosol] + N-(2-Methyl-3-Chloro-5-Hydroxyphenyl)-Anthranilic Acid [cytosol] | several | - | - | -
beta-glucuronidase reaction product export N-(2-Methyl-3-Chloro-5-Hydroxyphenyl)-Anthranilic Acid, periplasmatic | N-(2-Methyl-3-Chloro-5-Hydroxyphenyl)-Anthranilic Acid [cytosol] => N-(2-Methyl-3-Chloro-5-Hydroxyphenyl)-Anthranilic Acid [periplasm] | several | - | - | -
N-(2-Carboxy-3-Chlorophenyl)-Anthranilic Acid  diffusion extracellular to periplasm | N-(2-Carboxy-3-Chlorophenyl)-Anthranilic Acid [extracellular space] <=> N-(2-Carboxy-3-Chlorophenyl)-Anthranilic Acid [periplasm] | several | - | - | -
Glucuronate transport in via proton symport N-(2-Carboxy-3-Chlorophenyl)-Anthranilic Acid, periplasmatic | H+ [periplasm] + N-(2-Carboxy-3-Chlorophenyl)-Anthranilic Acid [periplasm] => H+ [cytosol] + N-(2-Carboxy-3-Chlorophenyl)-Anthranilic Acid [cytosol] | several | - | - | -
N-(2-Methyl-3-Chloro-4-Metoxyphenyl)-Anthranilic Acid  diffusion extracellular to periplasm | N-(2-Methyl-3-Chloro-4-Metoxyphenyl)-Anthranilic Acid [extracellular space] <=> N-(2-Methyl-3-Chloro-4-Metoxyphenyl)-Anthranilic Acid [periplasm] | several | - | - | -
Glucuronate transport in via proton symport N-(2-Methyl-3-Chloro-4-Metoxyphenyl)-Anthranilic Acid, periplasmatic | H+ [periplasm] + N-(2-Methyl-3-Chloro-4-Metoxyphenyl)-Anthranilic Acid [periplasm] => H+ [cytosol] + N-(2-Methyl-3-Chloro-4-Metoxyphenyl)-Anthranilic Acid [cytosol] | several | - | - | -
beta-glucuronidase reaction product export Tolfenamic Acid, periplasmatic | Tolfenamic Acid [cytosol] => Tolfenamic Acid [periplasm] | several | - | - | -
Tolfenamic Acid diffusion extracellular to periplasm | Tolfenamic Acid [extracellular space] <=> Tolfenamic Acid [periplasm] | several | - | - | -
Telmisartan Glucuronide diffusion extracellular to periplasm | Telmisartan Glucuronide [extracellular space] <=> Telmisartan Glucuronide [periplasm] | several | - | - | -
Glucuronate transport in via proton symport Telmisartan Glucuronide, periplasmatic | H+ [periplasm] + Telmisartan Glucuronide [periplasm] => H+ [cytosol] + Telmisartan Glucuronide [cytosol] | several | - | - | -
beta-glucuronidase reaction product export Telmisartan, periplasmatic | Telmisartan [cytosol] => Telmisartan [periplasm] | several | - | - | -
Telmisartan diffusion extracellular to periplasm | Telmisartan [extracellular space] <=> Telmisartan [periplasm] | several | - | - | -
beta-glucuronidase reaction product export thiomethyl-conjugate-acetaminophen, periplasmatic | thiomethyl-conjugate-acetaminophen [cytosol] => thiomethyl-conjugate-acetaminophen [periplasm] | several | - | - | -
thiomethyl-conjugate-acetaminophen diffusion extracellular to periplasm | thiomethyl-conjugate-acetaminophen [extracellular space] <=> thiomethyl-conjugate-acetaminophen [periplasm] | several | - | - | -
Trimethylamine N-oxide diffusion extracellular to periplasm | Trimethylamine N-oxide [extracellular space] <=> Trimethylamine N-oxide [periplasm] | several | - | - | -
trimethylamine diffusion extracellular to periplasm | trimethylamine [extracellular space] <=> trimethylamine [periplasm] | several | - | - | -
Tolcapone N-Acetyl Amino Glucuronide diffusion extracellular to periplasm | Tolcapone N-Acetyl Amino Glucuronide [extracellular space] <=> Tolcapone N-Acetyl Amino Glucuronide [periplasm] | several | - | - | -
Glucuronate transport in via proton symport Tolcapone N-Acetyl Amino Glucuronide, periplasmatic | H+ [periplasm] + Tolcapone N-Acetyl Amino Glucuronide [periplasm] => H+ [cytosol] + Tolcapone N-Acetyl Amino Glucuronide [cytosol] | several | - | - | -
beta-glucuronidase reaction product export Tolcapone N-Acetyl Amino Metabolite, periplasmatic | Tolcapone N-Acetyl Amino Metabolite [cytosol] => Tolcapone N-Acetyl Amino Metabolite [periplasm] | several | - | - | -
Tolcapone N-Acetyl Amino Metabolite diffusion extracellular to periplasm | Tolcapone N-Acetyl Amino Metabolite [extracellular space] <=> Tolcapone N-Acetyl Amino Metabolite [periplasm] | several | - | - | -
Tolcapone Amine Glucuronide diffusion extracellular to periplasm | Tolcapone Amine Glucuronide [extracellular space] <=> Tolcapone Amine Glucuronide [periplasm] | several | - | - | -
Glucuronate transport in via proton symport Tolcapone Amine Glucuronide, periplasmatic | H+ [periplasm] + Tolcapone Amine Glucuronide [periplasm] => H+ [cytosol] + Tolcapone Amine Glucuronide [cytosol] | several | - | - | -
beta-glucuronidase reaction product export Tolcapone Amine Derivative, periplasmatic | Tolcapone Amine Derivative [cytosol] => Tolcapone Amine Derivative [periplasm] | several | - | - | -
Tolcapone Amine Derivative diffusion extracellular to periplasm | Tolcapone Amine Derivative [extracellular space] <=> Tolcapone Amine Derivative [periplasm] | several | - | - | -
Tolcapone 3-Beta-D-Glucuronide diffusion extracellular to periplasm | Tolcapone 3-Beta-D-Glucuronide [extracellular space] <=> Tolcapone 3-Beta-D-Glucuronide [periplasm] | several | - | - | -
Glucuronate transport in via proton symport Tolcapone 3-Beta-D-Glucuronide, periplasmatic | H+ [periplasm] + Tolcapone 3-Beta-D-Glucuronide [periplasm] => H+ [cytosol] + Tolcapone 3-Beta-D-Glucuronide [cytosol] | several | - | - | -
beta-glucuronidase reaction product export Tolcapone?Ñ?è, periplasmatic | Tolcapone [cytosol] => Tolcapone [periplasm] | several | - | - | -
Tolcapone?Ñ?è diffusion extracellular to periplasm | Tolcapone [extracellular space] <=> Tolcapone [periplasm] | several | - | - | -
beta-glucuronidase reaction product export Tempol Hydroxylamine, periplasmatic | Tempol Hydroxylamine [cytosol] => Tempol Hydroxylamine [periplasm] | several | - | - | -
Tempol Hydroxylamine diffusion extracellular to periplasm | Tempol Hydroxylamine [extracellular space] <=> Tempol Hydroxylamine [periplasm] | several | - | - | -
Tempol 1-O-Glucuronide And 4-O-Glucoside diffusion extracellular to periplasm | Tempol 1-O-Glucuronide And 4-O-Glucoside [extracellular space] <=> Tempol 1-O-Glucuronide And 4-O-Glucoside [periplasm] | several | - | - | -
Glucuronate transport in via proton symport Tempol 1-O-Glucuronide And 4-O-Glucoside, periplasmatic | H+ [periplasm] + Tempol 1-O-Glucuronide And 4-O-Glucoside [periplasm] => H+ [cytosol] + Tempol 1-O-Glucuronide And 4-O-Glucoside [cytosol] | several | - | - | -
Tempol 4-O-Glucuronide diffusion extracellular to periplasm | Tempol 4-O-Glucuronide [extracellular space] <=> Tempol 4-O-Glucuronide [periplasm] | several | - | - | -
Glucuronate transport in via proton symport Tempol 4-O-Glucuronide, periplasmatic | H+ [periplasm] + Tempol 4-O-Glucuronide [periplasm] => H+ [cytosol] + Tempol 4-O-Glucuronide [cytosol] | several | - | - | -
beta-glucuronidase reaction product export Tempol 4-O-Glucoside, periplasmatic | Tempol 4-O-Glucoside [cytosol] => Tempol 4-O-Glucoside [periplasm] | several | - | - | -
Tempol 4-O-Glucoside diffusion extracellular to periplasm | Tempol 4-O-Glucoside [extracellular space] <=> Tempol 4-O-Glucoside [periplasm] | several | - | - | -
Trehalose diffusion extracellular to periplasm | Trehalose [extracellular space] <=> Trehalose [periplasm] | several | - | - | -
trehalose transport via PEP:Pyr PTS, periplasmatic | Phosphoenolpyruvate [cytosol] + Trehalose [periplasm] => Pyruvate [cytosol] + alpha,alpha-Trehalose 6-phosphate [cytosol] | several | 2.7.1.69 | - | -
L-tryptophan diffusion extracellular to periplasm | L-tryptophan [extracellular space] <=> L-tryptophan [periplasm] | several | - | - | -
L-tryptophan reversible transport via proton symport, periplasmatic | H+ [periplasm] + L-tryptophan [periplasm] <=> H+ [cytosol] + L-tryptophan [cytosol] | several | - | - | -
thiomethyl-sulphoxide-acetaminophen-glucuronide diffusion extracellular to periplasm | thiomethyl-sulphoxide-acetaminophen-glucuronide [extracellular space] <=> thiomethyl-sulphoxide-acetaminophen-glucuronide [periplasm] | several | - | - | -
Glucuronate transport in via proton symport thiomethyl-sulphoxide-acetaminophen-glucuronide, periplasmatic | H+ [periplasm] + thiomethyl-sulphoxide-acetaminophen-glucuronide [periplasm] => H+ [cytosol] + thiomethyl-sulphoxide-acetaminophen-glucuronide [cytosol] | several | - | - | -
thiosulfate(2-) diffusion extracellular to periplasm | thiosulfate(2-) [extracellular space] <=> thiosulfate(2-) [periplasm] | several | - | - | -
thiosulfate transport via ABC system, periplasmatic | ATP [cytosol] + H2O [cytosol] + thiosulfate(2-) [periplasm] => ADP [cytosol] + H+ [cytosol] + phosphate [cytosol] + thiosulfate(2-) [cytosol] | several | 3.6.3.25 | - | -
tetradecanoate (n-C14:0) diffusion extracellular to periplasm | tetradecanoate (n-C14:0) [extracellular space] <=> tetradecanoate (n-C14:0) [periplasm] | several | - | - | -
Tetradecanoate transport via proton symport, periplasmatic | H+ [periplasm] + tetradecanoate (n-C14:0) [periplasm] => H+ [cytosol] + tetradecanoate (n-C14:0) [cytosol] | several | - | - | -
L-tyrosine diffusion extracellular to periplasm | L-tyrosine [extracellular space] <=> L-tyrosine [periplasm] | several | - | - | -
L-tyrosine reversible transport via proton symport, periplasmatic | H+ [periplasm] + L-tyrosine [periplasm] <=> H+ [cytosol] + L-tyrosine [cytosol] | several | - | - | -
uracil diffusion extracellular to periplasm | uracil [extracellular space] <=> uracil [periplasm] | several | - | - | -
uracil transport in via proton symport, periplasmatic | H+ [periplasm] + uracil [periplasm] => H+ [cytosol] + uracil [cytosol] | several | - | - | -
Uridine diffusion extracellular to periplasm | Uridine [extracellular space] <=> Uridine [periplasm] | several | - | - | -
Uridine Transport in via Proton Symport Reversible, periplasmatic | H+ [periplasm] + Uridine [periplasm] <=> H+ [cytosol] + Uridine [cytosol] | several | - | - | -
Uridine Transport in via Sodium Symport, periplasmatic | Sodium [periplasm] + Uridine [periplasm] => Sodium [cytosol] + Uridine [cytosol] | several | - | - | -
L-valine diffusion extracellular to periplasm | L-valine [extracellular space] <=> L-valine [periplasm] | several | - | - | -
L-valine transport via ABC system, periplasmatic | ATP [cytosol] + H2O [cytosol] + L-valine [periplasm] => ADP [cytosol] + H+ [cytosol] + phosphate [cytosol] + L-valine [cytosol] | several | - | - | -
L-valine reversible transport via proton symport, periplasmatic | H+ [periplasm] + L-valine [periplasm] <=> H+ [cytosol] + L-valine [cytosol] | several | - | - | -
Xanthine diffusion extracellular to periplasm | Xanthine [extracellular space] <=> Xanthine [periplasm] | several | - | - | -
xanthine transport in via proton symport, periplasmatic | H+ [periplasm] + Xanthine [periplasm] => H+ [cytosol] + Xanthine [cytosol] | several | - | - | -
xanthosine diffusion extracellular to periplasm | xanthosine [extracellular space] <=> xanthosine [periplasm] | several | - | - | -
Xanthosine transport via proton symport (periplasm), periplasmatic | H+ [periplasm] + xanthosine [periplasm] <=> H+ [cytosol] + xanthosine [cytosol] | several | - | - | -
aldehydo-D-xylose diffusion extracellular to periplasm | aldehydo-D-xylose [extracellular space] <=> aldehydo-D-xylose [periplasm] | several | - | - | -
D-xylose transport via ABC system, periplasmatic | ATP [cytosol] + H2O [cytosol] + aldehydo-D-xylose [periplasm] => ADP [cytosol] + H+ [cytosol] + phosphate [cytosol] + aldehydo-D-xylose [cytosol] | several | - | - | -
D-Xylose Reversible Transport, periplasmatic | aldehydo-D-xylose [periplasm] <=> aldehydo-D-xylose [cytosol] | several | - | - | -
Zinc diffusion extracellular to periplasm | Zinc [extracellular space] <=> Zinc [periplasm] | several | - | - | -
zinc transport via ABC system, periplasmatic | ATP [cytosol] + H2O [cytosol] + Zinc [periplasm] => ADP [cytosol] + H+ [cytosol] + phosphate [cytosol] + Zinc [cytosol] | several | 3.6.3.5 | - | -

Subsystem: Transport, periplasmatic